Transport [c, g] in Saccharomyces cerevisiae S288C
Subsystem of Model Exported from COBRA Toolbox (hongzhonglu/yeast_GEM_multi_omics_analysis), a genome-scale metabolic model of Saccharomyces cerevisiae S288C. It holds 15 reactions and 3 genes.

reaction | equation | compartment | EC | gene rule | PMID
GDP-mannose antiport | GDP-alpha-D-mannose (s_0743) + GMP (s_0783) -> GDP-alpha-D-mannose (s_0744) + GMP (s_0782) | cytoplasm | - | VRG4 [YGL225W] | -
GDP-alpha-D-mannose transport | GDP-alpha-D-mannose (s_0743) <-> GDP-alpha-D-mannose (s_0744) | cytoplasm | - | VRG4 [YGL225W] | -
UDPgalactose transport | UDP-D-galactose (s_1541) -> UDP-D-galactose (s_1542) | cytoplasm | - | HUT1 [YPL244C] | -
GDP transport | GDP (s_0740) <-> GDP (s_0739) | cytoplasm | - | - | -
H+ diffusion | H+ (s_0794) <-> H+ (s_0797) | cytoplasm | - | - | -
water diffusion | H2O (s_0803) <-> H2O (s_0806) | cytoplasm | - | - | -
ceramide transport | ceramide backbone (s_3721) -> ceramide backbone (s_3722) | cytoplasm | - | - | -
inositol phosphomannosylinositol phosphoceramide transport | inositol phosphomannosylinositol phosphoceramide backbone (s_0859) -> inositol phosphomannosylinositol phosphoceramide backbone (s_3723) | cytoplasm | - | - | -
inositol-P-ceramide transport | inositol-P-ceramide backbone (s_0892) -> inositol-P-ceramide backbone (s_3724) | cytoplasm | - | - | -
mannosylinositol phosphorylceramide transport | mannosylinositol phosphorylceramide backbone (s_1114) -> mannosylinositol phosphorylceramide backbone (s_3725) | cytoplasm | - | - | -
Anion/proton exchange transporter GEF1 (CLC protein GEF1) (ClC-A) (ClC-Y1) (Voltage-gated chloride channel) [Cleaved into: GEF1 N-terminal; GEF1 C-terminal] | chloride (s_3926) <-> chloride (s_3778) | cytoplasm | - | GEF1 [YJR040W] | -
phosphate transport | phosphate (s_1322) <-> phosphate (s_1325) | cytoplasm | - | - | -
UDP transport | UDP (s_1538) <-> UDP (s_1539) | cytoplasm | - | - | -
UMP transport | UMP (s_1545) <-> UMP (s_1546) | cytoplasm | - | - | -
UDP-N-acetyl-alpha-D-glucosamine transport | UDP-N-acetyl-alpha-D-glucosamine (s_1544) <-> UDP-N-acetyl-alpha-D-glucosamine (s_4025) | cytoplasm | - | - | -

Genes: VRG4, HUT1, GEF1